One subsystem of AGORA2 Salmonella enterica subsp enterica serovar Agona str 14 E 05, a genome-scale metabolic model of Salmonella enterica subsp enterica serovar Agona str 14 E 05, version 2.01: 17 reactions and 21 genes.

reaction | equation | compartment | EC | gene rule | PMID
1-Phosphatidyl-1D-Myo-Inositol-3, 4-Bisphosphate 4-Phosphohydrolase | H2O + 1-phosphatidyl-1D-myo-inositol 3,4-bisphosphate(5-) => 1-phosphatidyl-1D-myo-inositol 3-phosphate(3-) + phosphate | cytosol | 3.1.3.66 | SA14_RS27000 | -
Phosphatidylinositol-3, 4, 5-Trisphosphate 3-Phosphatase | H2O + 1-phosphatidyl-1D-myo-inositol 3,4-bisphosphate(5-) => 1-phosphatidyl-1D-myo-inositol 4-phosphate(3-) + phosphate | cytosol | 3.1.3.67 | WP_000106854.1 | -
ATP:1-phosphatidyl-1D-myo-inositol-4-phosphate 5-phosphotransferase | ATP + 1-phosphatidyl-1D-myo-inositol 4-phosphate(3-) <=> ADP + H+ + phosphatidylinositol 4,5-bisphosphate | cytosol | - | WP_000983569.1 or WP_000818621.1 | -
Phosphatidylinositol-3,4,5-trisphosphate 3-phosphohydrolase | H2O + 1-phosphatidyl-1D-myo-inositol 3,4,5-trisphosphate(7-) <=> phosphatidylinositol 4,5-bisphosphate + phosphate | cytosol | - | WP_000948795.1 | -
Inositol-1, 3-Bisphosphate 3-Phosphatase | H2O + 1D-myo-Inositol 1,3-bisphosphate => 1D-myo-inositol 1-phosphate(2-) + phosphate | cytosol | 3.1.3.64 | WP_000106854.1 | -
Myo-Inositol 1-Phosphatase | H2O + 1D-myo-inositol 1-phosphate(2-) => myo-inositol + phosphate | cytosol | 3.1.3.25 | SA14_RS17435 | -
inositol 2 dehydrogenase | myo-inositol + NAD+ => 2-Inosose + H+ + NADH | cytosol | 1.1.1.18 | WP_000736098.1 or WP_000172704.1 | -
2-Inosose dehydratase | 2-Inosose => D-2,3-Diketo 4-deoxy-epi-inositol + H2O | cytosol | 4.2.1.44 | SA14_RS26895 | -
D-2,3-Diketo 4-deoxy-epi-inositol dehydratase | D-2,3-Diketo 4-deoxy-epi-inositol + H2O => 2-deoxy-5-keto-D-gluconic acid + H+ | cytosol | 3.7.1 | SA14_RS26865 | -
5-deoxy-glucuronate isomerase (EC 5.3.1.-) | 5-Deoxy glucuronic acid <=> 2-deoxy-5-keto-D-gluconic acid | cytosol | 5.3.1.30 | SA14_RS26910 or WP_000002010.1 | -
2-Deoxy-5-Keto-D-gluconate kinase | ATP + 2-deoxy-5-keto-D-gluconic acid => ADP + 6-phosphonato-5-dehydro-2-deoxy-D-gluconate(3-) + H+ | cytosol | 2.7.1.92 | (SA14_RS26910 or WP_000002010.1) and SA14_RS26870 | -
D-2,3-Dikety 4-deoxy-epi-inisitol dehydratase | D-2,3-Diketo 4-deoxy-epi-inositol + H2O => 5-Deoxy glucuronic acid + H+ | cytosol | 3.7.1.22 | SA14_RS26865 or (SA14_RS24105 or WP_001098923.1) | -
Inositol-1, 4, 5-Trisphosphate 3-Kinase | ATP + 1D-myo-inositol 1,4,5-trisphosphate(6-) => ADP + H+ + 1D-myo-inositol 1,3,4,5-tetrakisphosphate(8-) | cytosol | - | WP_000561696.1 or SA14_RS21685 | -
Inositol-3, 4-Bisphosphate 4-Phosphatase | H2O + 1D-myo-Inositol 3,4-bisphosphate => 1D-myo-inositol 3-phosphate(2-) + phosphate | cytosol | 3.1.3.66 | SA14_RS27000 | -
Myo-Inositol 3-Phosphatase | H2O + 1D-myo-inositol 3-phosphate(2-) => myo-inositol + phosphate | cytosol | 3.1.3.25 | SA14_RS17435 | -
Myo-Inositol 4-Phosphatase | H2O + 1D-myo-inositol 4-phosphate(2-) => myo-inositol + phosphate | cytosol | 3.1.3.25 | SA14_RS17435 | -
myo-Inositol-hexakisphosphate 6-phosphohydrolase | H2O + myo-inositol hexakisphosphate(12-) <=> myo-inositol 1,3,4,5,6-pentakisphosphate(10-) + phosphate | cytosol | - | WP_001132983.1 or SA14_RS29005 or SA14_RS16140 or SA14_RS23230 | -

Subsystem: Inositol phosphate metabolism